Purine metabolism in Zymomonas mobilis subsp. pomaceae (strain ATCC 29192 / JCM 10191 / NBRC 13757 / NCIMB 11200 / NRRL B-4491)
Subsystem of Path2Models BMID000000141356, a genome-scale metabolic model of Zymomonas mobilis subsp. pomaceae (strain ATCC 29192 / JCM 10191 / NBRC 13757 / NCIMB 11200 / NRRL B-4491). It holds 64 reactions and 49 genes.
The model assigns no subsystems; reactions are grouped by the KEGG pathway of their KEGG reaction, so a group may be only a fragment of its pathway. Arrows are two-way because the pipeline did not curate directions.

1. ATP:pyruvate 2-O-phosphotransferase (MNXR4545_i), EC 2.7.1.40
   pyruvate + ATP <=> H(+) + ADP + phosphoenolpyruvate  (intracellular)
   Genes: Zymop_1052

2. GTP:pyruvate 2-O-phosphotransferase (MNXR59149_i), EC 2.7.1.40
   H(+) + pyruvate + GTP <=> H(+) + GDP(2-) + phosphoenolpyruvate  (intracellular)
   Genes: Zymop_1052

3. 2'-Deoxyguanosine 5'-diphosphate:oxidized-thioredoxin 2'-oxidoreductase (MNXR55888_i), EC 1.17.4.1
   thioredoxin + GDP(2-) <=> thioredoxin disulfide + H2O + dGDP  (intracellular)
   Genes: Zymop_0243 or Zymop_0768

4. ATP:dGMP phosphotransferase (MNXR55214_i), EC 2.7.4.12, 2.7.4.8
   dGDP + ADP <=> ATP + dGMP(2-)  (intracellular)
   Genes: Zymop_0777

5. 2'-Deoxyguanosine 5'-monophosphate phosphohydrolase (MNXR3881_i), EC 3.1.3.2, 3.1.3.31, 3.1.3.5, 3.1.3.6, 3.6.1.11
   H2O + dGMP(2-) <=> 2'-deoxyguanosine + phosphate  (intracellular)
   Genes: Zymop_0292

6. dGTP triphosphohydrolase (MNXR3905_i), EC 3.1.5.1
   H2O + dGTP(3-) <=> H(+) + triphosphate(4-) + 2'-deoxyguanosine  (intracellular)
   Genes: Zymop_0423

7. ATP:deoxyguanosine 5'-phosphotransferase (MNXR1527_i), EC 2.7.1.113, 2.7.1.74
   H(+) + dGMP(2-) + ADP <=> ATP + 2'-deoxyguanosine  (intracellular)
   Genes: Zymop_0292

8. 2'-Deoxyguanosine 5'-triphosphate diphosphohydrolase (MNXR3894_i), EC 3.5.4.25, 3.6.1.-, 3.6.1.19, 3.6.1.23, 3.6.1.55, 3.6.1.56
   H2O + dGTP(3-) <=> H(+) + diphosphate(3-) + dGMP(2-)  (intracellular)
   Genes: Zymop_1139

9. 5-phosphoribosylamine:diphosphate phospho-alpha-D-ribosyltransferase (glutamate-amidating) (MNXR55597_i), EC 2.4.2.14
   H2O + L-glutamine zwitterion + 5-phosphoribosyl diphosphate <=> diphosphate(3-) + 5-phosphonato-D-ribosylaminium(1-) + L-glutamate  (intracellular)
   Genes: Zymop_1551

10. Xanthosine-5'-phosphate:L-glutamine amido-ligase (AMP-forming) (MNXR32727_i), EC 6.3.4.1, 6.3.5.2
   H2O + 5'-xanthylate(2-) + ATP + L-glutamine zwitterion <=> 2 H(+) + diphosphate(3-) + GMP(3-) + AMP + L-glutamate  (intracellular)
   Genes: Zymop_0058

11. 5'-Phosphoribosylformylglycinamide:L-glutamine amido-ligase (ADP-forming) (MNXR55855_i), EC 6.3.5.3
   H2O + ATP + L-glutamine zwitterion + N(2)-formyl-N(1)-(5-phospho-D-ribosyl)glycinamide(2-) <=> H(+) + 2-(Formamido)-N1-(5-prime-phosphoribosyl)acetamidine + ADP + L-glutamate + phosphate  (intracellular)
   Genes: Zymop_0444 or Zymop_1567 or Zymop_1568

12. 2-(Formamido)-N1-(5-phosphoribosyl)acetamidine cyclo-ligase (ADP-forming) (MNXR55853_i), EC 6.3.3.1
   H(+) + ATP + 2-(Formamido)-N1-(5-prime-phosphoribosyl)acetamidine <=> H(+) + 5-amino-1-(5-phosphonato-D-ribosyl)imidazol-3-ium + ADP + phosphate  (intracellular)
   Genes: Zymop_0529

13. 5-amino-1-(5-phospho-D-ribosyl)imidazole:carbon-dioxide ligase (ADP-forming) (MNXR590_i), EC 6.3.4.18
   2 H(+) + 5-carboxylatoamino-1-(5-O-phosphonato-D-ribosyl)imidazole(3-) + ADP + phosphate <=> ATP + 5-amino-1-(5-phosphonato-D-ribosyl)imidazol-3-ium + bicarbonate  (intracellular)
   Genes: Zymop_1645

14. Xanthosine-5'-phosphate:ammonia ligase (AMP-forming) (MNXR2788_i), EC 6.3.4.1, 6.3.5.2
   2 H(+) + diphosphate(3-) + GMP(3-) + AMP <=> NH4(+) + 5'-xanthylate(2-) + ATP  (intracellular)
   Genes: Zymop_0058

15. Deoxyadenosine aminohydrolase (MNXR1403_i), EC 3.5.4.17, 3.5.4.4
   H(+) + H2O + 2'-deoxyadenosine <=> NH4(+) + 2'-deoxyinosine  (intracellular)
   Genes: Zymop_0305 or Zymop_0575

16. Adenosine aminohydrolase (MNXR466_i), EC 3.5.4.4
   H(+) + H2O + adenosine <=> NH4(+) + inosine  (intracellular)
   Genes: Zymop_0305 or Zymop_0575

17. Inosine 5'-monophosphate phosphohydrolase (MNXR3873_i), EC 3.1.3.1, 3.1.3.31, 3.1.3.5
   inosine + phosphate <=> IMP(2-) + H2O  (intracellular)
   Genes: Zymop_0292

18. IMP:L-aspartate ligase (GDP-forming) (MNXR54990_i), EC 6.3.4.4
   H(+) + IMP(2-) + L-aspartate(1-) + GTP <=> 2 H(+) + GDP(2-) + N(6)-(1,2-dicarboxylatoethyl)-AMP(4-) + phosphate  (intracellular)
   Genes: Zymop_1430

19. N6-(1,2-dicarboxyethyl)AMP AMP-lyase (fumarate-forming) (MNXR514_i), EC 4.3.2.2
   AMP + fumarate(2-) <=> N(6)-(1,2-dicarboxylatoethyl)-AMP(4-)  (intracellular)
   Genes: Zymop_0568

20. ATP:GMP phosphotransferase (MNXR55568_i), EC 2.7.4.8
   H(+) + GMP(3-) + ATP <=> GDP(2-) + ADP  (intracellular)
   Genes: Zymop_0777

21. polyribonucleotide:phosphate guanylyltransferase (MNXR59154_i), EC 2.7.7.8
   A 3'-phosphopolynucleotide + phosphate <=> GDP(2-) + A 3'-phosphopolynucleotide  (intracellular)
   Genes: Zymop_0666

22. polyribonucleotide:phosphate adenylyltransferase (MNXR59152_i), EC 2.7.7.8
   A 3'-phosphopolynucleotide + phosphate <=> A 3'-phosphopolynucleotide + ADP  (intracellular)
   Genes: Zymop_0666

23. ATP:polynucleotide adenylyltransferase (MNXR59150_i), EC 2.7.7.19, 2.7.7.48, 2.7.7.6
   ATP + A 3'-phosphopolynucleotide <=> diphosphate(3-) + A 3'-phosphopolynucleotide  (intracellular)
   Genes: Zymop_0509 or Zymop_0510 or Zymop_0675 or Zymop_1397

24. GTP:RNA guanylyltransferase (DNA-directed) (MNXR59156_i), EC 2.7.7.48, 2.7.7.6
   A 3'-phosphopolynucleotide + GTP <=> diphosphate(3-) + A 3'-phosphopolynucleotide  (intracellular)
   Genes: Zymop_0509 or Zymop_0510 or Zymop_0675 or Zymop_1397

25. Deoxyadenosine 5'-triphosphate:DNA deoxynucleotidyltransferase (DNA-directed) (MNXR14582_i), EC 2.7.7.7
   diphosphate(3-) + DNA <=> dATP + DNA  (intracellular)
   Genes: Zymop_0031 or Zymop_0198 or Zymop_0297 or Zymop_0404 or Zymop_0942 or Zymop_1157 or Zymop_1565 or Zymop_1634

26. 2'-Deoxyadenosine 5'-triphosphate:oxydized-thioredoxin 2'-oxidoreductase (MNXR4645_i), EC 1.17.4.2
   thioredoxin + ATP <=> thioredoxin disulfide + H2O + dATP  (intracellular)
   Genes: Zymop_0254

27. dATP:pyruvate 2-O-phosphotransferase (MNXR59224_i), EC 2.7.1.40
   pyruvate + dATP <=> H(+) + dADP + phosphoenolpyruvate  (intracellular)
   Genes: Zymop_1052

28. 2'-Deoxyadenosine 5'-diphosphate:oxidized-thioredoxin 2'-oxidoreductase (MNXR55886_i), EC 1.17.4.1
   thioredoxin + ADP <=> thioredoxin disulfide + H2O + dADP  (intracellular)
   Genes: Zymop_0243 or Zymop_0768

29. ATP:dAMP phosphotransferase (MNXR55198_i), EC 2.7.4.11, 2.7.4.3
   dADP + ADP <=> ATP + dAMP  (intracellular)
   Genes: Zymop_0678

30. 2'-Deoxyadenosine 5'-monophosphate phosphohydrolase (MNXR3879_i), EC 3.1.3.5
   H2O + dAMP <=> 2'-deoxyadenosine + phosphate  (intracellular)
   Genes: Zymop_0292

31. ATP:deoxyadenosine 5'-phosphotransferase (MNXR1405_i), EC 2.7.1.74, 2.7.1.76
   H(+) + dAMP + ADP <=> ATP + 2'-deoxyadenosine  (intracellular)
   Genes: Zymop_0292

32. ATP:dADP phosphotransferase (MNXR55765_i), EC 2.7.4.6
   ATP + dADP <=> dATP + ADP  (intracellular)
   Genes: Zymop_1052

33. 2'-Deoxyguanosine 5'-triphosphate:oxydized-thioredoxin 2'-oxidoreductase (MNXR4647_i), EC 1.17.4.2
   thioredoxin + GTP <=> thioredoxin disulfide + H2O + dGTP(3-)  (intracellular)
   Genes: Zymop_0254

34. Deoxyguanosine 5'-triphosphate:DNA deoxynucleotidyltransferase (DNA-directed) (MNXR14583_i), EC 2.7.7.7
   diphosphate(3-) + DNA <=> dGTP(3-) + DNA  (intracellular)
   Genes: Zymop_0031 or Zymop_0198 or Zymop_0297 or Zymop_0404 or Zymop_0942 or Zymop_1157 or Zymop_1565 or Zymop_1634

35. dGTP:pyruvate 2-O-phosphotransferase (MNXR59293_i), EC 2.7.1.40
   pyruvate + dGTP(3-) <=> H(+) + dGDP + phosphoenolpyruvate  (intracellular)
   Genes: Zymop_1052

36. ATP:dGDP phosphotransferase (MNXR55762_i), EC 2.7.4.6
   H(+) + ATP + dGDP <=> dGTP(3-) + ADP  (intracellular)
   Genes: Zymop_1052

37. ATP:sulfate adenylyltransferase (MNXR4764_i), EC 2.7.7.4
   H(+) + ATP + sulfate <=> diphosphate(3-) + adenosine 5'-phosphosulfate  (intracellular)
   Genes: Zymop_1085 or Zymop_1086

38. ATP:adenylylsulfate 3'-phosphotransferase (MNXR513_i), EC 2.7.1.25
   H(+) + 3'-phosphoadenosine-5'-phosphosulfate + ADP <=> adenosine 5'-phosphosulfate + ATP  (intracellular)
   Genes: Zymop_1087 or Zymop_0508

39. Inosine 5'-triphosphate pyrophosphohydrolase (MNXR3904_i), EC 3.6.1.-, 3.6.1.19, 3.6.1.8
   H2O + ITP(3-) <=> H(+) + diphosphate(3-) + IMP(2-)  (intracellular)
   Genes: Zymop_0194 or Zymop_1139

40. IMP:NAD+ oxidoreductase (MNXR3100_i), EC 1.1.1.205
   H(+) + NADH(2-) + 5'-xanthylate(2-) <=> IMP(2-) + H2O + NAD(+)  (intracellular)
   Genes: Zymop_0023

41. IMP 1,2-hydrolase (decyclizing) (MNXR3099_i), EC 2.1.2.3, 3.5.4.10
   IMP(2-) + H2O <=> 5-formamido-1-(5-phospho-D-ribosyl)imidazole-4-carboxamide(2-)  (intracellular)
   Genes: Zymop_1149

42. 10-Formyltetrahydrofolate:5'-phosphoribosyl-5-amino-4-imidazolecarboxamide formyltransferase (MNXR588_i), EC 2.1.2.3
   10-formyltetrahydrofolate(2-) + 5-amino-1-(5-phospho-D-ribosyl)imidazole-4-carboxamide(2-) <=> 5-formamido-1-(5-phospho-D-ribosyl)imidazole-4-carboxamide(2-) + (6S)-5,6,7,8-tetrahydrofolate  (intracellular)
   Genes: Zymop_1149 or Zymop_0530

43. 5-formaminoimidazole-4-carboxamide-1-beta-D-ribofuranosyl 5'-monophosphate synthetase (MNXR589_i), EC 6.3.4.-
   ATP + 5-amino-1-(5-phospho-D-ribosyl)imidazole-4-carboxamide(2-) + formate <=> 5-formamido-1-(5-phospho-D-ribosyl)imidazole-4-carboxamide(2-) + ADP + phosphate  (intracellular)
   Genes: Zymop_1149

44. 10-Formyltetrahydrofolate:5'-phosphoribosylglycinamide formyltransferase (MNXR2551_i), EC 2.1.2.2
   H(+) + N(2)-formyl-N(1)-(5-phospho-D-ribosyl)glycinamide(2-) + (6S)-5,6,7,8-tetrahydrofolate <=> 10-formyltetrahydrofolate(2-) + N(1)-(5-phospho-D-ribosyl)glycinamide(1-)  (intracellular)
   Genes: Zymop_0530 or Zymop_1149

45. 5-Phospho-D-ribosylamine:glycine ligase (ADP-forming) (MNXR4421_i), EC 6.3.4.13
   H(+) + N(1)-(5-phospho-D-ribosyl)glycinamide(1-) + ADP + phosphate <=> glycine + ATP + 5-phosphonato-D-ribosylaminium(1-)  (intracellular)
   Genes: Zymop_0888

46. GTP diphosphohydrolase (diphosphate-forming) (MNXR3897_i), EC 3.5.4.25, 3.6.1.19, 3.6.1.55, 3.6.1.8, 3.6.1.9
   H2O + GTP <=> H(+) + diphosphate(3-) + GMP(3-)  (intracellular)
   Genes: Zymop_0194 or Zymop_1139

47. Guanosine 5'-monophosphate phosphohydrolase (MNXR3882_i), EC 3.1.3.1, 3.1.3.2, 3.1.3.25, 3.1.3.31, 3.1.3.5, 3.1.3.6, 3.6.1.11
   guanosine + phosphate <=> GMP(3-) + H2O  (intracellular)
   Genes: Zymop_0292

48. XTP pyrophosphohydrolase (MNXR3896_i), EC 3.6.1.-, 3.6.1.19
   H(+) + diphosphate(3-) + 5'-xanthylate(2-) <=> XTP(3-) + H2O  (intracellular)
   Genes: Zymop_1139

49. ATP diphosphohydrolase (diphosphate-forming) (MNXR3901_i), EC 3.6.1.8, 6.5.1.1, 6.5.1.3
   H2O + ATP <=> H(+) + diphosphate(3-) + AMP  (intracellular)
   Genes: Zymop_0194

50. 2'-Deoxyinosine-5'-triphosphate pyrophosphohydrolase (MNXR55792_i), EC 3.6.1.-, 3.6.1.19
   dITP + H2O <=> H(+) + diphosphate(3-) + dIMP  (intracellular)
   Genes: Zymop_1139

51. ATP:GDP phosphotransferase (MNXR55757_i), EC 2.7.4.6, 2.7.4.8
   H(+) + GTP + ADP <=> ATP + GDP(2-)  (intracellular)
   Genes: Zymop_1052

52. Xanthosine 5'-phosphate phosphohydrolase (MNXR3872_i), EC 3.1.3.5
   H2O + 5'-xanthylate(2-) <=> xanthosine + phosphate  (intracellular)
   Genes: Zymop_0292

53. ATP:D-ribose-5-phosphate diphosphotransferase (MNXR55861_i), EC 2.7.6.1
   H(+) + AMP + 5-phosphoribosyl diphosphate <=> ATP + D-ribose 5-phosphate  (intracellular)
   Genes: Zymop_1578

54. ADP-ribose ribophosphohydrolase (MNXR54983_i), EC 3.6.1.-, 3.6.1.13, 3.6.1.21, 3.6.1.53
   H2O + ADP-D-ribose <=> 2 H(+) + AMP + D-ribose 5-phosphate  (intracellular)
   Genes: Zymop_0242

55. 1-(5'-Phosphoribosyl)-5-amino-4-(N-succinocarboxamide)-imidazole AMP-lyase (MNXR515_i), EC 4.3.2.2
   (2S)-2-[5-amino-1-(5-O-phosphonato-beta-D-ribosyl)imidazole-4-carboxamido]succinate <=> 5-amino-1-(5-phospho-D-ribosyl)imidazole-4-carboxamide(2-) + fumarate(2-)  (intracellular)
   Genes: Zymop_0568

56. 1-(5-Phosphoribosyl)-5-amino-4-carboxyimidazole:L-aspartate ligase (ADP-forming) (MNXR4425_i), EC 6.3.2.6
   H(+) + (2S)-2-[5-amino-1-(5-O-phosphonato-beta-D-ribosyl)imidazole-4-carboxamido]succinate + ADP + phosphate <=> ATP + L-aspartate(1-) + 5-amino-1-(5-phosphonato-D-ribosyl)imidazole-4-carboxylate  (intracellular)
   Genes: Zymop_0233

57. 5-carboxyamino-1-(5-phospho-D-ribosyl)imidazole carboxymutase (MNXR591_i), EC 5.4.99.18
   5-amino-1-(5-phosphonato-D-ribosyl)imidazole-4-carboxylate <=> 5-carboxylatoamino-1-(5-O-phosphonato-D-ribosyl)imidazole(3-)  (intracellular)
   Genes: Zymop_1646

58. ATP:AMP phosphotransferase (MNXR479_i), EC 2.7.4.3
   AMP + ATP <=> 2 ADP  (intracellular)
   Genes: Zymop_0678

59. guanosine 3'-diphosphate 5'-triphosphate 5'-phosphohydrolase (MNXR55609_i), EC 3.6.1.11, 3.6.1.40
   2 H(+) + guanosine 3',5'-bis(diphosphate) + phosphate <=> H(+) + guanosine 3'-diphosphate 5'-triphosphate + H2O  (intracellular)
   Genes: Zymop_0525 or Zymop_0803

60. ATP:GTP 3'-diphosphotransferase (MNXR55610_i), EC 2.7.6.5
   H(+) + AMP + guanosine 3'-diphosphate 5'-triphosphate <=> ATP + GTP  (intracellular)
   Genes: Zymop_1113

61. ATP phosphohydrolase (MNXR892_i), EC 3.6.3.6
   H2O + ATP <=> H(+) + ADP + phosphate  (intracellular)
   Genes: Zymop_0194

62. ATP:ADP phosphatransferase (MNXR883_i), EC 2.4.2.12, 2.7.4.6, 3.6.4.10
   ATP + ADP <=> ATP + ADP  (intracellular)
   Genes: Zymop_1052

63. ATP:adenosine 5'-phosphotransferase (MNXR486_i), EC 2.7.1.20, 2.7.1.74
   H(+) + AMP + ADP <=> adenosine + ATP  (intracellular)
   Genes: Zymop_0292

64. Adenosine 5'-monophosphate phosphohydrolase (MNXR3880_i), EC 3.1.3.1, 3.1.3.2, 3.1.3.31, 3.1.3.5, 3.1.3.6, 3.6.1.11, 3.6.1.5, 3.6.1.9
   adenosine + phosphate <=> AMP + H2O  (intracellular)
   Genes: Zymop_0292